A KEGG organism pathway
Organism: Ketogulonicigenium vulgare Y25 (Prokaryotes > Bacteria > Alphaproteobacteria > Ketogulonicigenium)
Projected from a reference pathway through KEGG orthologs, so not all of it need apply to this organism.

Reaction sequence 1:
1) Pyruvate => (S)-2-Acetolactate. (S)-2-Acetolactate + CO2 <=> 2 Pyruvate (R00226, EC 2.2.1.6). Catalysed by acetolactate synthase I/II/III large subunit: ilvB (EIO_1178); acetolactate synthase I/III small subunit: ilvH (EIO_1177).
2) (S)-2-Acetolactate <=> 3-Hydroxy-3-methyl-2-oxobutanoic acid (R05071, EC 1.1.1.86). Catalysed by ketol-acid reductoisomerase: EIO_0997.
3) 3-Hydroxy-3-methyl-2-oxobutanoic acid => (R)-2,3-Dihydroxy-3-methylbutanoate. (R)-2,3-Dihydroxy-3-methylbutanoate + NADP+ <=> 3-Hydroxy-3-methyl-2-oxobutanoic acid + NADPH + H+ (R04440, EC 1.1.1.86). Catalysed by ketol-acid reductoisomerase: EIO_0997.
- Alternative to steps 2-3: (S)-2-Acetolactate => (R)-2,3-Dihydroxy-3-methylbutanoate. (R)-2,3-Dihydroxy-3-methylbutanoate + NADP+ <=> (S)-2-Acetolactate + NADPH + H+ (R04439, EC 1.1.1.86). Catalysed by ketol-acid reductoisomerase: EIO_0997.
4) (R)-2,3-Dihydroxy-3-methylbutanoate => 3-Methyl-2-oxobutanoic acid. (R)-2,3-Dihydroxy-3-methylbutanoate <=> 3-Methyl-2-oxobutanoic acid + H2O (R04441, EC 4.2.1.9). Catalysed by dihydroxy-acid dehydratase: EIO_0485.
5) 3-Methyl-2-oxobutanoic acid <=> L-Valine. L-Valine + 2-Oxoglutarate <=> 3-Methyl-2-oxobutanoic acid + L-Glutamate (R01214, EC 2.6.1.42). Catalysed by branched-chain amino acid aminotransferase: EIO_2741, EIO_2780, ilvE (EIO_3016).
6) New starting compound: 2-Oxobutanoate => (S)-2-Aceto-2-hydroxybutanoate. Pyruvate + 2-Oxobutanoate <=> (S)-2-Aceto-2-hydroxybutanoate + CO2 (R08648, EC 2.2.1.6). Catalysed by acetolactate synthase I/II/III large subunit: ilvB; acetolactate synthase I/III small subunit: ilvH.
7) (S)-2-Aceto-2-hydroxybutanoate <=> (R)-3-Hydroxy-3-methyl-2-oxopentanoate (R05069, EC 1.1.1.86). Catalysed by ketol-acid reductoisomerase: EIO_0997.
8) (R)-3-Hydroxy-3-methyl-2-oxopentanoate => (R)-2,3-Dihydroxy-3-methylpentanoate. (R)-2,3-Dihydroxy-3-methylpentanoate + NADP+ <=> (R)-3-Hydroxy-3-methyl-2-oxopentanoate + NADPH + H+ (R05068, EC 1.1.1.86). Catalysed by ketol-acid reductoisomerase: EIO_0997.
9) (R)-2,3-Dihydroxy-3-methylpentanoate => (S)-3-Methyl-2-oxopentanoic acid. (R)-2,3-Dihydroxy-3-methylpentanoate <=> (S)-3-Methyl-2-oxopentanoic acid + H2O (R05070, EC 4.2.1.9). Catalysed by dihydroxy-acid dehydratase: EIO_0485.
10) (S)-3-Methyl-2-oxopentanoic acid <=> L-Isoleucine. L-Isoleucine + 2-Oxoglutarate <=> (S)-3-Methyl-2-oxopentanoic acid + L-Glutamate (R02199, EC 2.6.1.42). Catalysed by branched-chain amino acid aminotransferase: EIO_2741, EIO_2780, ilvE.

Reaction sequence 2:
1) L-Aspartate => 4-Phospho-L-aspartate. ATP + L-Aspartate <=> ADP + 4-Phospho-L-aspartate (R00480, EC 2.7.2.4). Catalysed by aspartate kinase: EIO_0333.
2) 4-Phospho-L-aspartate => L-Aspartate 4-semialdehyde. L-Aspartate 4-semialdehyde + Orthophosphate + NADP+ <=> 4-Phospho-L-aspartate + NADPH + H+ (R02291, EC 1.2.1.11). Catalysed by aspartate-semialdehyde dehydrogenase: EIO_0469.
3) L-Aspartate 4-semialdehyde => (2S,4S)-4-Hydroxy-2,3,4,5-tetrahydrodipicolinate. L-Aspartate 4-semialdehyde + Pyruvate <=> (2S,4S)-4-Hydroxy-2,3,4,5-tetrahydrodipicolinate + H2O (R10147, EC 4.3.3.7). Catalysed by 4-hydroxy-tetrahydrodipicolinate synthase: EIO_0509.
4) (2S,4S)-4-Hydroxy-2,3,4,5-tetrahydrodipicolinate => 2,3,4,5-Tetrahydrodipicolinate. 2,3,4,5-Tetrahydrodipicolinate + NAD+ + H2O <=> (2S,4S)-4-Hydroxy-2,3,4,5-tetrahydrodipicolinate + NADH + H+ (R04198, EC 1.17.1.8). Catalysed by 4-hydroxy-tetrahydrodipicolinate reductase: EIO_2842. Alternatively: 2,3,4,5-Tetrahydrodipicolinate + NADP+ + H2O <=> (2S,4S)-4-Hydroxy-2,3,4,5-tetrahydrodipicolinate + NADPH + H+ (R04199, EC 1.17.1.8). Catalysed by 4-hydroxy-tetrahydrodipicolinate reductase: EIO_2842.
5) 2,3,4,5-Tetrahydrodipicolinate => N-Succinyl-2-L-amino-6-oxoheptanedioate. Succinyl-CoA + 2,3,4,5-Tetrahydrodipicolinate + H2O <=> CoA + N-Succinyl-2-L-amino-6-oxoheptanedioate (R04365, EC 2.3.1.117). Catalysed by 2,3,4,5-tetrahydropyridine-2,6-dicarboxylate N-succinyltransferase: dapD (EIO_2629).
6) N-Succinyl-2-L-amino-6-oxoheptanedioate => N-Succinyl-LL-2,6-diaminoheptanedioate. N-Succinyl-LL-2,6-diaminoheptanedioate + 2-Oxoglutarate <=> N-Succinyl-2-L-amino-6-oxoheptanedioate + L-Glutamate (R04475, EC 2.6.1.17). Catalysed by acetylornithine/N-succinyldiaminopimelate aminotransferase: argD (EIO_2186).
7) N-Succinyl-LL-2,6-diaminoheptanedioate => LL-2,6-Diaminoheptanedioate. N-Succinyl-LL-2,6-diaminoheptanedioate + H2O <=> Succinate + LL-2,6-Diaminoheptanedioate (R02734, EC 3.5.1.18). Catalysed by succinyl-diaminopimelate desuccinylase: EIO_1948, dapE (EIO_2626).
8) LL-2,6-Diaminoheptanedioate <=> meso-2,6-Diaminoheptanedioate (R02735, EC 5.1.1.7). Catalysed by diaminopimelate epimerase: EIO_0310.
9) meso-2,6-Diaminoheptanedioate => L-Lysine. meso-2,6-Diaminoheptanedioate <=> L-Lysine + CO2 (R00451, EC 4.1.1.20). Catalysed by diaminopimelate decarboxylase: EIO_0593.

Reaction sequence 3:
1) Phosphoenolpyruvate + D-Erythrose 4-phosphate => 2-Dehydro-3-deoxy-D-arabino-heptonate 7-phosphate. Phosphoenolpyruvate + D-Erythrose 4-phosphate + H2O <=> 2-Dehydro-3-deoxy-D-arabino-heptonate 7-phosphate + Orthophosphate (R01826, EC 2.5.1.54). Catalysed by 3-deoxy-7-phosphoheptulonate synthase: EIO_1354.
2) 2-Dehydro-3-deoxy-D-arabino-heptonate 7-phosphate => 3-Dehydroquinate. 2-Dehydro-3-deoxy-D-arabino-heptonate 7-phosphate <=> 3-Dehydroquinate + Orthophosphate (R03083, EC 4.2.3.4). Catalysed by 3-dehydroquinate synthase: EIO_1082, aroB (EIO_3030).
3) 3-Dehydroquinate => 3-Dehydroshikimate. 3-Dehydroquinate <=> 3-Dehydroshikimate + H2O (R03084, EC 4.2.1.10). Catalysed by 3-dehydroquinate dehydratase II: EIO_0032, EIO_0552.
4) 3-Dehydroshikimate => Shikimate. Shikimate + NADP+ <=> 3-Dehydroshikimate + NADPH + H+ (R02413, EC 1.1.1.25). Catalysed by shikimate dehydrogenase: aroE (EIO_2756).
5) Shikimate => Shikimate 3-phosphate. ATP + Shikimate <=> ADP + Shikimate 3-phosphate (R02412, EC 2.7.1.71). Catalysed by shikimate kinase: aroK (EIO_1081).
6) Shikimate 3-phosphate => 5-O-(1-Carboxyvinyl)-3-phosphoshikimate. Phosphoenolpyruvate + Shikimate 3-phosphate <=> Orthophosphate + 5-O-(1-Carboxyvinyl)-3-phosphoshikimate (R03460, EC 2.5.1.19). Catalysed by 3-phosphoshikimate 1-carboxyvinyltransferase: EIO_0544.
7) 5-O-(1-Carboxyvinyl)-3-phosphoshikimate => Chorismate. 5-O-(1-Carboxyvinyl)-3-phosphoshikimate <=> Chorismate + Orthophosphate (R01714, EC 4.2.3.5). Catalysed by chorismate synthase: EIO_2835.

Reaction sequence 4:
1) Chorismate => Anthranilate. Chorismate + Ammonia <=> Anthranilate + Pyruvate + H2O (R00985, EC 4.1.3.27). Catalysed by anthranilate synthase component I: trpE (EIO_1106); anthranilate synthase component II: trpG (EIO_1103). Alternatively: Chorismate + L-Glutamine <=> Anthranilate + Pyruvate + L-Glutamate (R00986, EC 4.1.3.27). Catalysed by anthranilate synthase component I: trpE; anthranilate synthase component II: trpG.
2) Anthranilate => N-(5-Phospho-D-ribosyl)anthranilate. N-(5-Phospho-D-ribosyl)anthranilate + Diphosphate <=> Anthranilate + 5-Phospho-alpha-D-ribose 1-diphosphate (R01073, EC 2.4.2.18). Catalysed by anthranilate phosphoribosyltransferase: trpD (EIO_1102).
3) N-(5-Phospho-D-ribosyl)anthranilate <=> 1-(2-Carboxyphenylamino)-1-deoxy-D-ribulose 5-phosphate (R03509, EC 5.3.1.24). Catalysed by phosphoribosylanthranilate isomerase: EIO_0726.
4) 1-(2-Carboxyphenylamino)-1-deoxy-D-ribulose 5-phosphate => Indoleglycerol phosphate. 1-(2-Carboxyphenylamino)-1-deoxy-D-ribulose 5-phosphate <=> Indoleglycerol phosphate + CO2 + H2O (R03508, EC 4.1.1.48). Catalysed by indole-3-glycerol phosphate synthase: trpC (EIO_1100).
5) Indoleglycerol phosphate => L-Tryptophan. L-Serine + Indoleglycerol phosphate <=> L-Tryptophan + D-Glyceraldehyde 3-phosphate + H2O (R02722, EC 4.2.1.20). Catalysed by tryptophan synthase alpha chain: EIO_0732; tryptophan synthase beta chain: EIO_0728.

Reaction sequence 5:
1) Glycerone phosphate <=> D-Glyceraldehyde 3-phosphate. D-Glyceraldehyde 3-phosphate <=> Glycerone phosphate (R01015, EC 5.3.1.1). Catalysed by triosephosphate isomerase (TIM): EIO_1404.
2) D-Glyceraldehyde 3-phosphate <=> 3-Phospho-D-glyceroyl phosphate. D-Glyceraldehyde 3-phosphate + Orthophosphate + NAD+ <=> 3-Phospho-D-glyceroyl phosphate + NADH + H+ (R01061, EC 1.2.1.12). Catalysed by glyceraldehyde 3-phosphate dehydrogenase (phosphorylating): EIO_2115.
3) 3-Phospho-D-glyceroyl phosphate <=> 3-Phospho-D-glycerate. ATP + 3-Phospho-D-glycerate <=> ADP + 3-Phospho-D-glyceroyl phosphate (R01512, EC 2.7.2.3). Catalysed by phosphoglycerate kinase: pgk (EIO_1172).
4) 3-Phospho-D-glycerate <=> 2-Phospho-D-glycerate. 2-Phospho-D-glycerate <=> 3-Phospho-D-glycerate (R01518, EC 5.4.2.12). Catalysed by 2,3-bisphosphoglycerate-independent phosphoglycerate mutase: gpmI (EIO_2619).
5) 2-Phospho-D-glycerate <=> Phosphoenolpyruvate. 2-Phospho-D-glycerate <=> Phosphoenolpyruvate + H2O (R00658, EC 4.2.1.11). Catalysed by enolase 1/2/3: eno (EIO_2095).
6) Phosphoenolpyruvate => Pyruvate. ATP + Pyruvate <=> ADP + Phosphoenolpyruvate (R00200, EC 2.7.1.40). Catalysed by pyruvate kinase: EIO_0203.

Reaction sequence 6:
1) D-Fructose 6-phosphate + D-Glyceraldehyde 3-phosphate <=> D-Erythrose 4-phosphate + D-Xylulose 5-phosphate (R01067, EC 2.2.1.1). Catalysed by transketolase: EIO_2112.
2) D-Erythrose 4-phosphate + D-Fructose 6-phosphate <=> Sedoheptulose 7-phosphate + D-Glyceraldehyde 3-phosphate. Sedoheptulose 7-phosphate + D-Glyceraldehyde 3-phosphate <=> D-Erythrose 4-phosphate + D-Fructose 6-phosphate (R08575, EC 2.2.1.2). Catalysed by transaldolase: EIO_1771.
3) Sedoheptulose 7-phosphate + D-Glyceraldehyde 3-phosphate <=> D-Ribose 5-phosphate + D-Xylulose 5-phosphate (R01641, EC 2.2.1.1). Catalysed by transketolase: EIO_2112.
4) D-Xylulose 5-phosphate <=> D-Ribulose 5-phosphate. D-Ribulose 5-phosphate <=> D-Xylulose 5-phosphate (R01529, EC 5.1.3.1). Catalysed by ribulose-phosphate 3-epimerase: rpe (EIO_2692).
5) D-Ribulose 5-phosphate <=> D-Ribose 5-phosphate. D-Ribose 5-phosphate <=> D-Ribulose 5-phosphate (R01056, EC 5.3.1.6). Catalysed by ribose 5-phosphate isomerase A: EIO_0823.

Reaction sequence 7:
1) 3-Phospho-D-glycerate <=> 3-Phosphonooxypyruvate. 3-Phospho-D-glycerate + NAD+ <=> 3-Phosphonooxypyruvate + NADH + H+ (R01513, EC 1.1.1.95). Catalysed by D-3-phosphoglycerate dehydrogenase / 2-oxoglutarate reductase: EIO_0005, serA (EIO_2961).
2) 3-Phosphonooxypyruvate <=> O-Phospho-L-serine. O-Phospho-L-serine + 2-Oxoglutarate <=> 3-Phosphonooxypyruvate + L-Glutamate (R04173, EC 2.6.1.52). Catalysed by phosphoserine aminotransferase: EIO_0004.
3) O-Phospho-L-serine => L-Serine. O-Phospho-L-serine + H2O <=> L-Serine + Orthophosphate (R00582, EC 3.1.3.3). Catalysed by phosphoserine phosphatase: EIO_2866.

Reaction sequence 8:
1) Oxaloacetate + Acetyl-CoA => Citrate. Citrate + CoA <=> Acetyl-CoA + H2O + Oxaloacetate (R00351, EC 2.3.3.1). Catalysed by citrate synthase: EIO_2099.
2) Citrate => Isocitrate. Citrate <=> cis-Aconitate + H2O (R01325, EC 4.2.1.3). Catalysed by aconitate hydratase A / 2-methylisocitrate dehydratase: EIO_1377. Then: Isocitrate <=> cis-Aconitate + H2O (R01900, EC 4.2.1.3). Catalysed by aconitate hydratase A / 2-methylisocitrate dehydratase: EIO_1377. Alternatively: Citrate <=> Isocitrate (R01324, EC 4.2.1.3). Catalysed by aconitate hydratase A / 2-methylisocitrate dehydratase: EIO_1377.
3) Isocitrate => 2-Oxoglutarate. Isocitrate + NADP+ <=> Oxalosuccinate + NADPH + H+ (R01899, EC 1.1.1.42). Catalysed by isocitrate dehydrogenase: icd (EIO_1866). Then: Oxalosuccinate <=> 2-Oxoglutarate + CO2 (R00268, EC 1.1.1.42). Catalysed by isocitrate dehydrogenase: icd. Alternatively: Isocitrate + NADP+ <=> 2-Oxoglutarate + CO2 + NADPH + H+ (R00267, EC 1.1.1.42). Catalysed by isocitrate dehydrogenase: icd.

Reaction sequence 9:
1) L-Glutamate => L-Glutamyl 5-phosphate. ATP + L-Glutamate <=> ADP + L-Glutamyl 5-phosphate (R00239, EC 2.7.2.11). Catalysed by glutamate 5-kinase: proB (EIO_0422).
2) L-Glutamyl 5-phosphate => L-Glutamate 5-semialdehyde. L-Glutamate 5-semialdehyde + Orthophosphate + NADP+ <=> L-Glutamyl 5-phosphate + NADPH + H+ (R03313, EC 1.2.1.41). Catalysed by glutamate-5-semialdehyde dehydrogenase: EIO_0423.
3) L-Glutamate 5-semialdehyde => (S)-1-Pyrroline-5-carboxylate. L-Glutamate 5-semialdehyde <=> (S)-1-Pyrroline-5-carboxylate + H2O (R03314). Non-enzymatic.
4) (S)-1-Pyrroline-5-carboxylate => L-Proline. L-Proline + NADP+ <=> (S)-1-Pyrroline-5-carboxylate + NADPH + H+ (R01251, EC 1.5.1.2). Catalysed by pyrroline-5-carboxylate reductase: proC (EIO_0839).

Reaction sequence 10:
1) Carbamoyl phosphate + L-Ornithine => L-Citrulline. Carbamoyl phosphate + L-Ornithine <=> Orthophosphate + L-Citrulline (R01398, EC 2.1.3.3). Catalysed by ornithine carbamoyltransferase: argF (EIO_2185).
2) L-Citrulline + L-Aspartate => N-(L-Arginino)succinate. ATP + L-Citrulline + L-Aspartate <=> AMP + Diphosphate + N-(L-Arginino)succinate (R01954, EC 6.3.4.5). Catalysed by argininosuccinate synthase: argG (EIO_2738).
3) N-(L-Arginino)succinate => L-Arginine + Fumarate. N-(L-Arginino)succinate <=> Fumarate + L-Arginine (R01086, EC 4.3.2.1). Catalysed by argininosuccinate lyase: EIO_0595, asaL (EIO_2082).

Reaction sequence 11:
1) L-Serine => O-Acetyl-L-serine. L-Serine + Acetyl-CoA <=> O-Acetyl-L-serine + CoA (R00586, EC 2.3.1.30). Catalysed by serine O-acetyltransferase: EIO_1166.
2) O-Acetyl-L-serine + Hydrogen sulfide => L-Cysteine. O-Acetyl-L-serine + Hydrogen sulfide <=> L-Cysteine + Acetate (R00897, EC 2.5.1.47). Catalysed by cysteine synthase: EIO_1639.

Reaction sequence 12 (genes listed for only part of it):
1) L-Aspartate => 4-Phospho-L-aspartate. Reaction R00480 (EIO_0333), as in step 1 of reaction sequence 2.
2) 4-Phospho-L-aspartate => L-Aspartate 4-semialdehyde. Reaction R02291 (EIO_0469), as in step 2 of reaction sequence 2.
3) L-Aspartate 4-semialdehyde => L-Homoserine. L-Homoserine + NAD+ <=> L-Aspartate 4-semialdehyde + NADH + H+ (R01773, EC 1.1.1.3). Catalysed by homoserine dehydrogenase: EIO_2461. Alternatively: L-Homoserine + NADP+ <=> L-Aspartate 4-semialdehyde + NADPH + H+ (R01775, EC 1.1.1.3). Catalysed by homoserine dehydrogenase: EIO_2461.
4) L-Homoserine => O-Succinyl-L-homoserine. Succinyl-CoA + L-Homoserine <=> CoA + O-Succinyl-L-homoserine (R01777, EC 2.3.1.46). Catalysed by homoserine O-succinyltransferase/O-acetyltransferase: metA (EIO_1689).
5) O-Succinyl-L-homoserine => L-Cystathionine. Reaction R03260. No gene is listed for this step.
6) From the product of step 3: L-Homoserine => O-Phospho-L-homoserine. Reaction R01771. No gene is listed for this step.
7) O-Phospho-L-homoserine => L-Cystathionine. Reaction R13363. No gene is listed for this step.
8) L-Cystathionine => L-Homocysteine. L-Cystathionine + H2O <=> L-Homocysteine + Ammonia + Pyruvate (R01286, EC 4.4.1.13). Catalysed by cysteine-S-conjugate beta-lyase: EIO_0617, EIO_1794.
9) L-Homocysteine => L-Methionine. 5-Methyltetrahydrofolate + L-Homocysteine <=> Tetrahydrofolate + L-Methionine (R00946, EC 2.1.1.13). Catalysed by 5-methyltetrahydrofolate--homocysteine methyltransferase: metH (EIO_0075). Alternatively: 5-Methyltetrahydropteroyltri-L-glutamate + L-Homocysteine <=> Tetrahydropteroyltri-L-glutamate + L-Methionine (R04405, EC 2.1.1.14). Catalysed by 5-methyltetrahydropteroyltriglutamate--homocysteine methyltransferase: EIO_2303.

Reaction sequence 13 (genes listed for only part of it):
1) 5-Phospho-alpha-D-ribose 1-diphosphate => 1-(5-Phospho-D-ribosyl)-ATP. 1-(5-Phospho-D-ribosyl)-ATP + Diphosphate <=> ATP + 5-Phospho-alpha-D-ribose 1-diphosphate (R01071, EC 2.4.2.17). Catalysed by ATP phosphoribosyltransferase: hisG (EIO_2147); ATP phosphoribosyltransferase regulatory subunit: hisZ (EIO_2148).
2) 1-(5-Phospho-D-ribosyl)-ATP => Phosphoribosyl-AMP. 1-(5-Phospho-D-ribosyl)-ATP + H2O <=> Phosphoribosyl-AMP + Diphosphate (R04035, EC 3.6.1.31). Catalysed by phosphoribosyl-ATP pyrophosphohydrolase: hisE (EIO_2331).
3) Phosphoribosyl-AMP => 5-(5-Phospho-D-ribosylaminoformimino)-1-(5-phosphoribosyl)-imidazole-4-carboxamide. Phosphoribosyl-AMP + H2O <=> 5-(5-Phospho-D-ribosylaminoformimino)-1-(5-phosphoribosyl)-imidazole-4-carboxamide (R04037, EC 3.5.4.19). Catalysed by phosphoribosyl-AMP cyclohydrolase: hisI (EIO_1551).
4) 5-(5-Phospho-D-ribosylaminoformimino)-1-(5-phosphoribosyl)-imidazole-4-carboxamide <=> N-(5'-Phospho-D-1'-ribulosylformimino)-5-amino-1-(5''-phospho-D-ribosyl)-4-imidazolecarboxamide (R04640, EC 5.3.1.16). Catalysed by phosphoribosylformimino-5-aminoimidazole carboxamide ribotide isomerase: hisA (EIO_2329).
5) N-(5'-Phospho-D-1'-ribulosylformimino)-5-amino-1-(5''-phospho-D-ribosyl)-4-imidazolecarboxamide => D-erythro-1-(Imidazol-4-yl)glycerol 3-phosphate. N-(5'-Phospho-D-1'-ribulosylformimino)-5-amino-1-(5''-phospho-D-ribosyl)-4-imidazolecarboxamide + L-Glutamine <=> D-erythro-1-(Imidazol-4-yl)glycerol 3-phosphate + 1-(5'-Phosphoribosyl)-5-amino-4-imidazolecarboxamide + L-Glutamate (R04558, EC 4.3.2.10). Catalysed by imidazole glycerol-phosphate synthase subunit HisF: EIO_2330; imidazole glycerol-phosphate synthase subunit HisH: EIO_2328.
6) D-erythro-1-(Imidazol-4-yl)glycerol 3-phosphate => 3-(Imidazol-4-yl)-2-oxopropyl phosphate. D-erythro-1-(Imidazol-4-yl)glycerol 3-phosphate <=> 3-(Imidazol-4-yl)-2-oxopropyl phosphate + H2O (R03457, EC 4.2.1.19). Catalysed by imidazoleglycerol-phosphate dehydratase: hisB (EIO_2327).
7) 3-(Imidazol-4-yl)-2-oxopropyl phosphate => L-Histidinol phosphate. L-Histidinol phosphate + 2-Oxoglutarate <=> 3-(Imidazol-4-yl)-2-oxopropyl phosphate + L-Glutamate (R03243, EC 2.6.1.9). Catalysed by histidinol-phosphate aminotransferase: hisC (EIO_0914), EIO_2209.
8) L-Histidinol phosphate => L-Histidinol. Reaction R03013. No gene is listed for this step.
9) L-Histidinol => L-Histidinal. L-Histidinol + NAD+ <=> L-Histidinal + NADH + H+ (R03012, EC 1.1.1.23). Catalysed by histidinol dehydrogenase: hisD (EIO_2040).
10) L-Histidinal => L-Histidine. L-Histidinal + H2O + NAD+ <=> L-Histidine + NADH + H+ (R01163, EC 1.1.1.23). Catalysed by histidinol dehydrogenase: hisD.

Reaction sequence 14 (genes listed for only part of it):
1) L-Glutamate => N-Acetyl-L-glutamate. Acetyl-CoA + L-Glutamate <=> CoA + N-Acetyl-L-glutamate (R00259, EC 2.3.1.1). Catalysed by glutamate N-acetyltransferase / amino-acid N-acetyltransferase: argJ (EIO_2708).
2) N-Acetyl-L-glutamate => N-Acetyl-L-glutamate 5-phosphate. Reaction R02649. No gene is listed for this step.
3) N-Acetyl-L-glutamate 5-phosphate => N-Acetyl-L-glutamate 5-semialdehyde. N-Acetyl-L-glutamate 5-semialdehyde + Orthophosphate + NADP+ <=> N-Acetyl-L-glutamate 5-phosphate + NADPH + H+ (R03443, EC 1.2.1.38). Catalysed by N-acetyl-gamma-glutamyl-phosphate reductase: argC (EIO_2104).
4) N-Acetyl-L-glutamate 5-semialdehyde => N-Acetylornithine. N-Acetylornithine + 2-Oxoglutarate <=> N-Acetyl-L-glutamate 5-semialdehyde + L-Glutamate (R02283, EC 2.6.1.11). Catalysed by acetylornithine/N-succinyldiaminopimelate aminotransferase: argD.
5) N-Acetylornithine + Carbamoyl phosphate => N-Acetyl-L-citrulline. Reaction R07245. No gene is listed for this step.
6) N-Acetyl-L-citrulline => L-Citrulline. Reaction R09107. No gene is listed for this step.
7) L-Citrulline + L-Aspartate => N-(L-Arginino)succinate. Reaction R01954 (argG), as in step 2 of reaction sequence 10.
8) N-(L-Arginino)succinate => L-Arginine + Fumarate. Reaction R01086 (EIO_0595, asaL), as in step 3 of reaction sequence 10.

Reaction sequence 15:
1) Chorismate <=> Prephenate (R01715, EC 5.4.99.5). Catalysed by chorismate mutase: EIO_0086.
2) Prephenate => Phenylpyruvate. Prephenate <=> Phenylpyruvate + H2O + CO2 (R01373, EC 4.2.1.51). Catalysed by prephenate dehydratase: EIO_0897.
3) Phenylpyruvate => L-Phenylalanine. L-Phenylalanine + 2-Oxoglutarate <=> Phenylpyruvate + L-Glutamate (R00694, EC 2.6.1.1, 2.6.1.9). Catalysed by aspartate aminotransferase: EIO_1187, EIO_1890; aspartate aminotransferase: amt-2 (EIO_0503); histidinol-phosphate aminotransferase: hisC, EIO_2209.

Reaction sequence 16 (genes listed for only part of it):
1) Pyruvate => (R)-2-Methylmalate. Reaction R07399. No gene is listed for this step.
2) (R)-2-Methylmalate => 2-Methylmaleate. (R)-2-Methylmalate <=> 2-Methylmaleate + H2O (R03896, EC 4.2.1.35). Catalysed by 3-isopropylmalate/(R)-2-methylmalate dehydratase large subunit: EIO_0628; 3-isopropylmalate/(R)-2-methylmalate dehydratase small subunit: leuD (EIO_0629).
3) 2-Methylmaleate => D-erythro-3-Methylmalate. 2-Methylmaleate + H2O <=> D-erythro-3-Methylmalate (R03898, EC 4.2.1.35). Catalysed by 3-isopropylmalate/(R)-2-methylmalate dehydratase large subunit: EIO_0628; 3-isopropylmalate/(R)-2-methylmalate dehydratase small subunit: leuD.
4) D-erythro-3-Methylmalate => 2-Oxobutanoate. 2-Oxobutanoate + CO2 + NADH + H+ <=> D-erythro-3-Methylmalate + NAD+ (R00994, EC 1.1.1.85). Catalysed by 3-isopropylmalate dehydrogenase: EIO_0631.

Further reactions:
- L-Threonine => 2-Oxobutanoate. L-Threonine <=> 2-Oxobutanoate + Ammonia (R00996, EC 4.3.1.19). Catalysed by threonine dehydratase: EIO_0101, EIO_2737.
- L-Methionine => S-Adenosyl-L-methionine. Orthophosphate + Diphosphate + S-Adenosyl-L-methionine <=> ATP + L-Methionine + H2O (R00177, EC 2.5.1.6). Catalysed by S-adenosylmethionine synthetase: metK (EIO_0749).
- N-Acetylornithine => L-Ornithine. N-Acetylornithine + L-Glutamate <=> L-Ornithine + N-Acetyl-L-glutamate (R02282, EC 2.3.1.35). Catalysed by glutamate N-acetyltransferase / amino-acid N-acetyltransferase: argJ.
- O-Phospho-L-homoserine => L-Threonine. O-Phospho-L-homoserine + H2O <=> L-Threonine + Orthophosphate (R01466, EC 4.2.3.1). Catalysed by threonine synthase: EIO_0774.
- D-Fructose 1,6-bisphosphate <=> D-Glyceraldehyde 3-phosphate. D-Fructose 1,6-bisphosphate <=> Glycerone phosphate + D-Glyceraldehyde 3-phosphate (R01068, EC 4.1.2.13). Catalysed by fructose-bisphosphate aldolase, class I: EIO_1171.
- Prephenate => 3-(4-Hydroxyphenyl)pyruvate. Prephenate + NAD+ <=> 3-(4-Hydroxyphenyl)pyruvate + CO2 + NADH + H+ (R01728, EC 1.3.1.12). Catalysed by cyclohexadieny/prephenate dehydrogenase: EIO_0915.
- 3-(4-Hydroxyphenyl)pyruvate => L-Tyrosine. L-Tyrosine + 2-Oxoglutarate <=> 3-(4-Hydroxyphenyl)pyruvate + L-Glutamate (R00734, EC 2.6.1.1, 2.6.1.9). Catalysed by aspartate aminotransferase: EIO_1187, EIO_1890; aspartate aminotransferase: amt-2; histidinol-phosphate aminotransferase: hisC, EIO_2209.
- L-Arogenate => L-Tyrosine. L-Arogenate + NAD+ <=> L-Tyrosine + CO2 + NADH + H+ (R00732, EC 1.3.1.43). Catalysed by cyclohexadieny/prephenate dehydrogenase: EIO_0915.
- L-Arogenate => L-Phenylalanine. L-Arogenate <=> L-Phenylalanine + H2O + CO2 (R00691, EC 4.2.1.51). Catalysed by prephenate dehydratase: EIO_0897.
- D-Ribose 5-phosphate => 5-Phospho-alpha-D-ribose 1-diphosphate. ATP + D-Ribose 5-phosphate <=> AMP + 5-Phospho-alpha-D-ribose 1-diphosphate (R01049, EC 2.7.6.1). Catalysed by ribose-phosphate pyrophosphokinase: EIO_0934.
- Pyruvate => Oxaloacetate. ATP + Pyruvate + HCO3- <=> ADP + Orthophosphate + Oxaloacetate (R00344, EC 6.4.1.1). Catalysed by pyruvate carboxylase: pyc (EIO_0387).
- 3-Methyl-2-oxobutanoic acid => alpha-Isopropylmalate. alpha-Isopropylmalate + CoA <=> Acetyl-CoA + 3-Methyl-2-oxobutanoic acid + H2O (R01213, EC 2.3.3.13). Catalysed by 2-isopropylmalate synthase: EIO_2228.
- alpha-Isopropylmalate => (2R,3S)-3-Isopropylmalate. (2R,3S)-3-Isopropylmalate <=> alpha-Isopropylmalate (R10170, EC 4.2.1.33). Catalysed by 3-isopropylmalate/(R)-2-methylmalate dehydratase large subunit: EIO_0628; 3-isopropylmalate/(R)-2-methylmalate dehydratase small subunit: leuD.
- (2R,3S)-3-Isopropylmalate => 4-Methyl-2-oxopentanoate. (2R,3S)-3-Isopropylmalate + NAD+ <=> 4-Methyl-2-oxopentanoate + CO2 + NADH + H+ (R10052, EC 1.1.1.85). Catalysed by 3-isopropylmalate dehydrogenase: EIO_0631.
- L-Aspartate <=> Oxaloacetate. L-Aspartate + 2-Oxoglutarate <=> Oxaloacetate + L-Glutamate (R00355, EC 2.6.1.1). Catalysed by aspartate aminotransferase: EIO_1187, EIO_1890; aspartate aminotransferase: amt-2.
- L-Glutamate => L-Glutamine. ATP + L-Glutamate + Ammonia <=> ADP + Orthophosphate + L-Glutamine (R00253, EC 6.3.1.2). Catalysed by glutamine synthetase: EIO_0752, EIO_0754, EIO_2253.
- L-Glutamine => L-Glutamate. 2 L-Glutamate + NADP+ <=> L-Glutamine + 2-Oxoglutarate + NADPH + H+ (R00114, EC 1.4.1.13). Catalysed by glutamate synthase (NADPH) large chain: EIO_2430, EIO_3068; glutamate synthase (NADPH) small chain: EIO_2432.
- L-Threonine <=> Glycine. L-Threonine <=> Glycine + Acetaldehyde (R00751, EC 4.1.2.48). Catalysed by threonine aldolase: EIO_0935.
- Glycine <=> L-Serine. 5,10-Methylenetetrahydrofolate + Glycine + H2O <=> Tetrahydrofolate + L-Serine (R00945, EC 2.1.2.1). Catalysed by glycine hydroxymethyltransferase: glyA (EIO_2173).
- L-Serine => Pyruvate. L-Serine <=> Pyruvate + Ammonia (R00220, EC 4.3.1.19). Catalysed by threonine dehydratase: EIO_0101, EIO_2737.
- (S)-1-Pyrroline-5-carboxylate => L-Proline. L-Proline + NAD+ <=> (S)-1-Pyrroline-5-carboxylate + NADH + H+ (R01248, EC 1.5.1.2). Catalysed by pyrroline-5-carboxylate reductase: proC.
- O-Phospho-L-serine => L-Cysteine. O-Phospho-L-serine + Hydrogen sulfide <=> L-Cysteine + Orthophosphate (R07274, EC 2.5.1.47). Catalysed by cysteine synthase: EIO_1639.
- L-Histidinol => L-Histidine. L-Histidinol + 2 NAD+ + H2O <=> L-Histidine + 2 NADH + 2 H+ (R01158, EC 1.1.1.23). Catalysed by histidinol dehydrogenase: hisD.
- L-Leucine <=> 4-Methyl-2-oxopentanoate. L-Leucine + 2-Oxoglutarate <=> 4-Methyl-2-oxopentanoate + L-Glutamate (R01090, EC 2.6.1.42). Catalysed by branched-chain amino acid aminotransferase: EIO_2741, EIO_2780, ilvE.

This pathway is Biosynthesis of amino acids - Ketogulonicigenium vulgare Y25.
KEGG pathway kvu01230
Class: Pathway map

Modules complete in this genome:
- Valine/isoleucine biosynthesis, pyruvate => valine / 2-oxobutanoate => isoleucine (M00019)
- Serine biosynthesis, glycerate-3P => serine (M00020)
- Cysteine biosynthesis, serine => cysteine (M00021)
- Shikimate pathway, phosphoenolpyruvate + erythrose-4P => chorismate (M00022)
- Tryptophan biosynthesis, chorismate => tryptophan (M00023)
- Citrate cycle, first carbon oxidation, oxaloacetate => 2-oxoglutarate (M00010)
- Glycolysis, core module involving three-carbon compounds (M00002)
- PRPP biosynthesis, ribose-5P => PRPP (M00005)
- Pentose phosphate pathway, non-oxidative phase, fructose-6P => ribose-5P (M00007)
- Proline biosynthesis, glutamate => proline (M00015)
- Lysine biosynthesis, succinyl-DAP pathway, aspartate => lysine (M00016)
- Isoleucine biosynthesis, threonine => 2-oxobutanoate => isoleucine (M00570)
- Leucine biosynthesis, 2-oxoisovalerate => 2-oxoisocaproate (M00432)
- Arginine biosynthesis, ornithine => arginine (M00844)
